One subsystem of EMBL GEMs Kocuria palustris MU14 1, a genome-scale metabolic model of Kocuria palustris MU14 1: 41 reactions and 20 genes.
The model file names no subsystems; reactions are grouped by the subsystem or pathway that their identifiers have in BiGG, VMH, KEGG or MetaCyc, so a group may be only a fragment of its pathway.

1. Calcium (Ca+2) transport out via proton antiport (periplasm)
   Calcium [cytosol] + H+ [periplasm] => H+ [cytosol] + Calcium [periplasm]
   Genes: WP_053447212.1

2. Calcium / sodium antiporter (1:1)
   Calcium [cytosol] + Sodium [periplasm] <=> Sodium [cytosol] + Calcium [periplasm]

3. FMNH2-dependent monooxygenase, EC 1.14.14.5
   Reduced FMN + Isethionic acid + O2 => FMN + Glycolaldehyde + H+ + H2O + Sulfite  (cytosol)
   Genes: WP_053446677.1

4. FMNH2-dependent monooxygenase (methanesulfonate), EC 1.14.14.5
   Reduced FMN + Methanesulfonate + O2 => Formaldehyde + FMN + H+ + H2O + Sulfite  (cytosol)
   Genes: WP_053446677.1

5. FMNH2-dependent monooxygenase (ethanesulfonate)
   Ethanesulfonate + Reduced FMN + O2 => Acetaldehyde + FMN + H+ + H2O + Sulfite  (cytosol)
   Genes: WP_053446677.1

6. FMNH2-dependent monooxygenase (butanesulfonate), EC 1.14.14.5
   Butanesulfonate + Reduced FMN + O2 => Butanal + FMN + H+ + H2O + Sulfite  (cytosol)
   Genes: WP_053446677.1

7. FMNH2-dependent monooxygenase (sulfoacetate)
   Reduced FMN + O2 + Sulfoacetate => FMN + Glyoxylate + H+ + H2O + Sulfite  (cytosol)
   Genes: WP_053446677.1

8. Fe-enterobactin transport via ABC system (periplasm), EC 3.6.3.34
   ATP [cytosol] + H2O [cytosol] + Fe-enterobactin [periplasm] => ADP [cytosol] + Fe-enterobactin [cytosol] + H+ [cytosol] + Phosphate [cytosol]
   Genes: WP_006213928.1 and WP_053447940.1 and WP_053447941.1 and WP_053447942.1

9. Fe-enterobactin reduction (Fe(III)-unloading)
   FADH2 + 2 Fe-enterobactin => 2 Enterochelin + FAD + 2 Fe2+ + 2 H+  (cytosol)

10. Iron (Fe+2) transport out via proton antiport (periplasm)
   Fe2+ [cytosol] + H+ [periplasm] => H+ [cytosol] + Fe2+ [periplasm]

11. Iron (II) transport via ABC system (periplasm)
   ATP [cytosol] + H2O [cytosol] + Fe2+ [periplasm] => ADP [cytosol] + Fe2+ [cytosol] + H+ [cytosol] + Phosphate [cytosol]
   Genes: WP_011117101.1

12. Iron (+2) transport in via permease (no H+)
   Fe2+ [periplasm] => Fe2+ [cytosol]
   Genes: WP_053447047.1

13. Ferroxidase, EC 1.16.3.1
   4 Fe2+ + 4 H+ + O2 => 4 Fe3+ + 2 H2O  (periplasm)
   Genes: WP_053447036.1

14. Enterochelin transport (secretion periplasm)
   Enterochelin [periplasm] + H+ [periplasm] => H+ [cytosol] + Enterochelin [extracellular space]

15. Sodium proton antiporter (H:NA is 2) (periplasm)
   Sodium [cytosol] + 2 H+ [periplasm] => 2 H+ [cytosol] + Sodium [periplasm]
   Genes: WP_053448063.1

16. Sodium transport out via proton antiport (cytoplasm to periplasm)
   Sodium [cytosol] + H+ [periplasm] => H+ [cytosol] + Sodium [periplasm]
   Genes: WP_053447212.1 or WP_053447897.1 or WP_082331080.1

17. Ammonia reversible transport (periplasm)
   Ammonium [periplasm] <=> Ammonium [cytosol]
   Genes: none (spontaneous)

18. Nickle (Ni+2) ABC transporter (periplasm), EC 3.6.3.24
   ATP [cytosol] + H2O [cytosol] + Nickel [cytosol] => ADP [cytosol] + H+ [cytosol] + Phosphate [cytosol] + Nickel [periplasm]
   Genes: WP_006214316.1 or JOE55_RS00585

19. Nickle (Ni+2) transport out via proton antiport (periplasm)
   Nickel [cytosol] + H+ [periplasm] => H+ [cytosol] + Nickel [periplasm]
   Genes: WP_053447893.1

20. O2 transport via diffusion (periplasm)
   O2 [periplasm] <=> O2 [cytosol]
   Genes: none (spontaneous)

21. Phosphate reversible transport via symport (periplasm)
   H+ [periplasm] + Phosphate [periplasm] <=> H+ [cytosol] + Phosphate [cytosol]
   Genes: JOE55_RS09065

22. Salmochelin S4 Fe III transport via ABC system periplasm
   ATP [cytosol] + H2O [cytosol] + Salmochelin-S4-Fe-III [periplasm] => ADP [cytosol] + H+ [cytosol] + Phosphate [cytosol] + Salmochelin-S4-Fe-III [cytosol]
   Genes: WP_006213928.1 and WP_053447940.1 and WP_053447941.1 and WP_053447942.1

23. Salmochelin S4 Fe III reduction Fe III unloading
   FADH2 + 2 Salmochelin-S4-Fe-III => FAD + 2 Fe2+ + 2 H+ + 2 Salmochelin-S4  (cytosol)

24. Salmochelin S4 transport secretion periplasm
   H+ [periplasm] + Salmochelin-S4 [periplasm] => H+ [cytosol] + Salmochelin-S4 [extracellular space]

25. Cadmium (Cd+2) ABC transporter (periplasm), EC 3.6.3.46
   ATP [cytosol] + Cadmium [cytosol] + H2O [cytosol] => ADP [cytosol] + H+ [cytosol] + Phosphate [cytosol] + Cadmium [periplasm]
   Genes: WP_006214316.1 or JOE55_RS00585

26. Cadmium (+2) transport in via permease (no H+)
   Cadmium [periplasm] => Cadmium [cytosol]
   Genes: WP_053447047.1

27. Cadmium (Cd+2) transport out via proton antiport (periplasm)
   Cadmium [cytosol] + H+ [periplasm] => H+ [cytosol] + Cadmium [periplasm]
   Genes: WP_053447893.1

28. Cobalt (Co+2) ABC transporter (periplasm)
   ATP [cytosol] + Co2+ [cytosol] + H2O [cytosol] => ADP [cytosol] + H+ [cytosol] + Phosphate [cytosol] + Co2+ [periplasm]
   Genes: WP_006214316.1 or JOE55_RS00585

29. Cobalt transport in via permease (no H+)
   Co2+ [periplasm] => Co2+ [cytosol]
   Genes: WP_053447047.1

30. Cobalt (Co+2) transport out via proton antiport (periplasm)
   Co2+ [cytosol] + H+ [periplasm] => H+ [cytosol] + Co2+ [periplasm]
   Genes: WP_053447893.1

31. Copper (Cu+2) ABC transporter (periplasm), EC 3.6.3.4
   ATP [cytosol] + Cu2+ [cytosol] + H2O [cytosol] => ADP [cytosol] + H+ [cytosol] + Phosphate [cytosol] + Cu2+ [periplasm]
   Genes: WP_006214316.1 or JOE55_RS00585

32. Copper transport in via permease (no H+)
   Cu2+ [periplasm] => Cu2+ [cytosol]
   Genes: WP_053447047.1

33. Potassium transport in via proton symport (periplasm)
   H+ [periplasm] + Potassium [periplasm] => H+ [cytosol] + Potassium [cytosol]
   Genes: JOE55_RS01925

34. Potassium transport out via proton antiport (periplasm)
   Potassium [cytosol] + H+ [periplasm] => H+ [cytosol] + Potassium [periplasm]
   Genes: WP_053447212.1 or WP_053447897.1 or WP_082331080.1

35. Manganese (Mn+2) transport out via proton antiport (periplasm)
   Mn2+ [cytosol] + H+ [periplasm] => H+ [cytosol] + Mn2+ [periplasm]
   Genes: WP_053447893.1

36. Manganese transport in via permease (no H+)
   Mn2+ [periplasm] => Mn2+ [cytosol]
   Genes: WP_053447047.1

37. Manganese Mn2 transport via ABC system periplasm, EC 3.6.3.35
   ATP [cytosol] + H2O [cytosol] + Mn2+ [periplasm] => ADP [cytosol] + H+ [cytosol] + Mn2+ [cytosol] + Phosphate [cytosol]
   Genes: WP_053446661.1 and WP_082330894.1 and WP_082331069.1

38. Zinc (Zn+2) ABC transporter, efflux (periplasm), EC 3.6.3.5
   ATP [cytosol] + H2O [cytosol] + Zinc [cytosol] => ADP [cytosol] + H+ [cytosol] + Phosphate [cytosol] + Zinc [periplasm]
   Genes: WP_006214316.1 or JOE55_RS00585

39. Zinc transport in via permease (no H+)
   Zinc [periplasm] => Zinc [cytosol]
   Genes: WP_053447047.1

40. Zinc (Zn+2) transport out via proton antiport (periplasm)
   Zinc [cytosol] + H+ [periplasm] => H+ [cytosol] + Zinc [periplasm]
   Genes: WP_053447893.1

41. Zinc (Zn+2) transport via ABC system (periplasm), EC 3.6.3.5
   ATP [cytosol] + H2O [cytosol] + Zinc [periplasm] => ADP [cytosol] + H+ [cytosol] + Phosphate [cytosol] + Zinc [cytosol]
   Genes: WP_053446661.1 and WP_082330894.1 and WP_082331069.1

Genes: WP_053447212.1, WP_006214316.1, JOE55_RS00585, WP_053447893.1, WP_053447047.1, WP_053446677.1, WP_011117101.1, WP_006213928.1, WP_053447940.1, WP_053447941.1, WP_053447942.1, WP_053447036.1, JOE55_RS01925, WP_053447897.1, WP_082331080.1, WP_053446661.1, WP_082330894.1, WP_082331069.1, WP_053448063.1, JOE55_RS09065

Subsystem: Inorganic Ion Transport and Metabolism